Cardiolipin Biosynthesis CL(i-12:0/a-13:0/i-13:0/i-15:0) (SMP0049580, PW050488)

Organism: Homo sapiens
Category: Disease

Reactions and transport:
1. NADH + Dihydroxyacetone phosphate + Hydrogen Ion => NAD + Glycerol 3-phosphate; catalysed by Glycerol-3-phosphate dehydrogenase [NAD(+)], cytoplasmic (GPD1)
2. Isododecanoyl-CoA + Glycerol 3-phosphate => Coenzyme A + LPA(i-12:0/0:0); catalysed by Glycerol-3-phosphate acyltransferase 1, mitochondrial (GPAM)
3. LPA(i-12:0/0:0) + Anteisotridecanoyl-CoA => Coenzyme A + PA(i-12:0/a-13:0); catalysed by 1-acyl-sn-glycerol-3-phosphate acyltransferase epsilon (AGPAT5)
4. Cytidine triphosphate + PA(i-12:0/a-13:0) => CDP-DG(i-12:0/a-13:0) + Pyrophosphate; catalysed by Phosphatidate cytidylyltransferase 2 (CDS2); EC 2.7.7.41
5. CDP-DG(i-12:0/a-13:0) + Glycerol 3-phosphate => Cytidine monophosphate + PGP(i-12:0/a-13:0); catalysed by CDP-diacylglycerol--glycerol-3-phosphate 3-phosphatidyltransferase, mitochondrial (PGS1); EC 2.7.8.5
6. Water + PGP(i-12:0/a-13:0) => PG(i-12:0/a-13:0) + Phosphate; catalysed by Phosphatidylglycerophosphatase and protein-tyrosine phosphatase 1 (PTPMT1)
7. CDP-DG(i-13:0/i-15:0) + PG(i-12:0/a-13:0) => Cytidine monophosphate + CL(i-12:0/a-13:0/i-13:0/i-15:0); catalysed by Cardiolipin synthase (CRLS1)

Linked pathways:
Glycolysis via Dihydroxyacetone phosphate

Proteins:
Phosphatidate cytidylyltransferase 2 (CDS2, O95674); Cardiolipin synthase (CRLS1, Q9UJA2); CDP-diacylglycerol--glycerol-3-phosphate 3-phosphatidyltransferase, mitochondrial (PGS1, Q32NB8); Glycerol-3-phosphate acyltransferase 1, mitochondrial (GPAM, Q9HCL2); Glycerol-3-phosphate dehydrogenase [NAD(+)], cytoplasmic (GPD1, P21695); Phosphatidylglycerophosphatase and protein-tyrosine phosphatase 1 (PTPMT1, Q8WUK0); 1-acyl-sn-glycerol-3-phosphate acyltransferase epsilon (AGPAT5, Q9NUQ2)

Metabolites:
Anteisotridecanoyl-CoA; CDP-DG(i-12:0/a-13:0); CDP-DG(i-13:0/i-15:0); CL(i-12:0/a-13:0/i-13:0/i-15:0); Coenzyme A; Cytidine monophosphate; Cytidine triphosphate; Dihydroxyacetone phosphate; Glycerol 3-phosphate; Hydrogen Ion; Isododecanoyl-CoA; LPA(i-12:0/0:0); NAD; NADH; PA(i-12:0/a-13:0); PG(i-12:0/a-13:0); PGP(i-12:0/a-13:0); Phosphate; Pyrophosphate; Water

Summary:
Cardiolipin (CL) is an important component of the inner mitochondrial membrane where it constitutes about 20% of the total lipid composition. It is essential for the optimal function of numerous enzymes that are involved in mitochondrial energy metabolism. (Wikipedia) Cardiolipin biosynthesis occurs mainly in the mitochondria, but there also exists an alternative synthesis route for CDP-diacylglycerol that takes place in the endoplasmic reticulum. This second route may supplement this pathway. All membrane-localized enzymes are coloured dark green in the image. First, dihydroxyacetone phosphate (or glycerone phosphate) from glycolysis is used by the cytosolic enzyme glycerol-3-phosphate dehydrogenase [NAD(+)] to synthesize sn-glycerol 3-phosphate. Second, the mitochondrial outer membrane enzyme glycerol-3-phosphate acyltransferase esterifies an acyl-group to the sn-1 position of sn-glycerol 3-phosphate to form 1-acyl-sn-glycerol 3-phosphate (lysophosphatidic acid or LPA). Third, the enzyme 1-acyl-sn-glycerol-3-phosphate acyltransferase converts LPA into phosphatidic acid (PA or 1,2-diacyl-sn-glycerol 3-phosphate) by esterifying an acyl-group to the sn-2 position of the glycerol backbone. PA is then transferred to the inner mitochondrial membrane to continue cardiolipin synthesis. Fourth, magnesium-dependent phosphatidate cytidylyltransferase catalyzes the conversion of PA into CDP-diacylglycerol. Fifth, CDP-diacylglycerol--glycerol-3-phosphate 3-phosphatidyltransferase synthesizes phosphatidylglycerophosphate (PGP). Sixth, phosphatidylglycerophosphatase and protein-tyrosine phosphatase dephosphorylates PGP to form phosphatidylglycerol (PG). Last, cardiolipin synthase catalyzes the synthesis of cardiolipin by transferring a phosphatidyl group from a second CDP-diacylglycerol to PG. It requires a divalent metal cation cofactor. Newly synthesized cardiolipins undergo remodeling, a process carried out by the enzyme tafazzin. A mutated tafazzin gene disrupts this post-synthetic remodeling and causes Barth syndrome (BTHS), an X-linked human disease (PMID: 16973164). BTHS patients seem to lack acyl specificity and consequently, many potential cardiolipin species can exist (PMID: 16226238).

References:
PMID 16678169, PMID 21173190, PMID 22409430, PMID 18238778, PMID 16460752, PMID 24549054, PMID 7772607, PMID 14702039, PMID 17974005